One subsystem of SRR9206047.asm1 (Gibbons-Lab/2021_microbiome_course_data), a genome-scale metabolic model of an organism or community that the file does not name: 9 reactions and 15 genes.
The model file names no subsystems; reactions are grouped by the subsystem or pathway that their identifiers have in BiGG, VMH, KEGG or MetaCyc, so a group may be only a fragment of its pathway.

reaction | equation | compartment | EC | gene rule | PMID
Alanine racemase | L-Alanine ⇌ D-Alanine | cytosol | 5.1.1.1 | k141_185_40 or k141_88_25 | -
L-alanine transaminase | 2-Oxoglutarate + L-Alanine ⇌ L-Glutamate + Pyruvate | cytosol | 2.6.1.2 | k141_168_32 or k141_173_42 or k141_68_33 | -
Aspartate transaminase | 2-Oxoglutarate + L-Aspartate ⇌ L-Glutamate + Oxaloacetate | cytosol | 2.6.1.1 | k141_136_73 or k141_168_32 or k141_173_42 or k141_19_6 or k141_68_33 or k141_73_11 | -
L-asparaginase | L-Asparagine + H2O → L-Aspartate + Ammonium | periplasm | 3.5.1.1, 3.5.1.38, 3.5.5.4 | k141_16_41 or k141_84_6 | -
L-asparaginase | L-Asparagine + H2O → L-Aspartate + Ammonium | cytosol | 3.5.1.1, 3.5.1.38, 3.5.5.4 | k141_16_41 or k141_181_216 or k141_84_6 | -
Asparagine synthase (glutamine-hydrolysing) | L-Aspartate + ATP + L-Glutamine + H2O → AMP + L-Asparagine + L-Glutamate + H+ + Diphosphate | cytosol | 6.3.5.4 | k141_181_216 or k141_99_16 | -
Asparagine synthetase | L-Aspartate + ATP + Ammonium → AMP + L-Asparagine + H+ + Diphosphate | cytosol | 6.3.1.1, 6.3.5.4 | k141_176_294 or k141_84_6 or k141_99_16 | -
L-aspartate oxidase | L-Aspartate + H2O + O2 → Hydrogen peroxide + Ammonium + Oxaloacetate | cytosol | 1.4.3.16, 1.4.3.2 | k141_123_70 | -
L-aspartase | L-Aspartate → Fumarate + Ammonium | cytosol | 4.3.1.1 | k141_84_8 | -

Subsystem: Alanine and Aspartate Metabolism